AGORA2 Campylobacter coli Z156: Fructose and mannose metabolism
Organism: Campylobacter coli Z156
10 reactions and 10 genes.

1. D-Fructose 1-Phosphate D-Glyceraldehyde-3-Phosphate-Lyase (FBA2), EC 4.1.2.13
   D-Fructose 1-phosphate <=> Dihydroxyacetone phosphate + D-Glyceraldehyde  (cytosol)
   Genes: CCO99_RS06755
   Rhea 30854; KEGG R02568; MetaNetX MNXR99460

2. L-fuculose 1-phosphate aldolase (FCLPA), EC 4.1.2.17
   L-Fuculose 1-phosphate <=> Dihydroxyacetone phosphate + (S)-lactaldehyde  (cytosol)
   MetaNetX MNXR82812

3. Triokinase (TRIOK), EC 2.7.1.28
   ATP + D-Glyceraldehyde => ADP + Glyceraldehyde 3-phosphate + H+  (cytosol)
   Genes: CCO99_RS03705
   KEGG R01059; MetaNetX MNXR104940

4. L-fucose isomerase (FCI), EC 5.3.1.25
   L-fucose <=> L-fuculose  (cytosol)
   MetaNetX MNXR2192

5. L-fuculokinase (FCLK), EC 2.7.1.51
   ATP + L-fuculose => ADP + L-Fuculose 1-phosphate + H+  (cytosol)
   MetaNetX MNXR2193

6. GDP-D-Mannose Dehydratase (GMAND), EC 4.2.1.47
   GDP-alpha-D-mannose(2-) => GDP-4-dehydro-6-deoxy-alpha-D-mannose(2-) + H2O  (cytosol)
   Genes: CCO99_RS07735 or WP_002785644.1
   Rhea 23823; KEGG R00888; MetaNetX MNXR100377

7. GDP-L-Fucose Synthase (GFUCS), EC 1.1.1.271
   GDP-4-dehydro-6-deoxy-alpha-D-mannose(2-) + H+ + NADPH => GDP-L-fucose(2-) + NADP+  (cytosol)
   Genes: CCO99_RS07730
   Rhea 18888; KEGG R05692; MetaNetX MNXR100108

8. Phosphomannomutase (PMANM), EC 5.4.2.8
   D-Mannose 1-phosphate <=> D-Mannose 6-phosphate  (cytosol)
   Genes: CCO99_RS07820
   Rhea 11143; KEGG R01818; MetaNetX MNXR101729

9. salicylaldehyde:NAD+ oxidoreductase (SCALDOR)
   H2O + NAD+ + Salicylaldehyde <=> 2 H+ + NADH + Salicylic acid, o-Hydroxybenzoic acid  (cytosol)
   Genes: WP_002783302.1 or CCO99_RS03200

10. xylose isomerase (XYLI2), EC 5.3.1.5
   D-glucose <=> D-Fructose  (cytosol)
   Genes: CCO99_RS08130 or WP_002785824.1
   MetaNetX MNXR93649

Genes: CCO99_RS06755, CCO99_RS07730, CCO99_RS07735, WP_002785644.1, CCO99_RS07820, WP_002783302.1, CCO99_RS03200, CCO99_RS03705, CCO99_RS08130, WP_002785824.1